One subsystem of Path2Models BMID000000140885, a genome-scale metabolic model of Vibrio cholerae serotype O1 (strain ATCC 39315 / El Tor Inaba N16961): 39 reactions and 45 genes.
The model assigns no subsystems; reactions are grouped by the KEGG pathway of their KEGG reaction, so a group may be only a fragment of its pathway. Arrows are two-way because the pipeline did not curate directions.

reaction | equation | compartment | EC | gene rule | PMID
GDP-mannose 4,6-hydro-lyase (GDP-4-dehydro-6-deoxy-D-mannose-forming) | H2O + GDP-4-dehydro-6-deoxy-alpha-D-mannose(2-) <=> GDP-alpha-D-mannose | intracellular | 4.2.1.47 | VC0243 | -
GTP:alpha-D-mannose-1-phosphate guanylyltransferase | H(+) + GTP + alpha-D-mannose 1-phosphate(2-) <=> diphosphate(3-) + GDP-alpha-D-mannose | intracellular | 2.7.7.13 | VC0241 | -
GDP:D-mannose-1-phosphate guanylyltransferase | H(+) + GDP-alpha-D-mannose + phosphate <=> H(+) + GDP(2-) + alpha-D-mannose 1-phosphate(2-) | intracellular | 2.7.7.22 | VC0241 | -
D-mannose 6-phosphate 1,6-phosphomutase | alpha-D-mannose 1-phosphate(2-) <=> D-mannopyranose 6-phosphate(2-) | intracellular | 5.4.2.8 | VC0242 or VCA1041 | -
D-mannose-6-phosphate aldose-ketose-isomerase | beta-D-fructofuranose 6-phosphate(2-) <=> D-mannopyranose 6-phosphate(2-) | intracellular | 5.3.1.8 | VC0241 or VC0269 or VC1827 | -
UTP:alpha-D-glucose-1-phosphate uridylyltransferase | H(+) + diphosphate(3-) + UDP-D-glucose(2-) <=> H(+) + UTP (3-) + alpha-D-glucose 1-phosphate(2-) | intracellular | 2.7.7.9 | VC0395 | -
alpha-D-Glucose 1-phosphate 1,6-phosphomutase | alpha-D-glucose 6-phosphate(2-) <=> alpha-D-glucose 1-phosphate(2-) | intracellular | 5.4.2.10, 5.4.2.2, 5.4.2.5, 5.4.2.6, 5.4.2.8 | VC2095 | -
UDP-glucose:alpha-D-galactose-1-phosphate uridylyltransferase | alpha-D-galactose 1-phosphate(2-) + UDP-D-glucose(2-) <=> alpha-D-glucose 1-phosphate(2-) + UDP-alpha-D-galactose | intracellular | 2.7.7.12 | VC1596 | -
ATP:alpha-D-glucose-1-phosphate adenylyltransferase | H(+) + ATP + alpha-D-glucose 1-phosphate(2-) <=> diphosphate(3-) + ADP-D-glucose | intracellular | 2.7.7.27 | VC1727 or VCA0699 | -
UTP:N-acetyl-alpha-D-glucosamine-1-phosphate uridylyltransferase | H(+) + diphosphate(3-) + UDP-N-acetyl-alpha-D-glucosamine(2-) <=> H(+) + UTP (3-) + N-acetyl-alpha-D-glucosamine 1-phosphate(2-) | intracellular | 2.7.7.23 | VC2762 | -
Acetyl-CoA:D-glucosamine-1-phosphate N-acetyltransferase | H(+) + CoA + N-acetyl-alpha-D-glucosamine 1-phosphate(2-) <=> acetyl-CoA(4-) + alpha-D-glucosamine 1-phosphate(1-) | intracellular | 2.3.1.157 | VC2762 | -
acetyl-CoA:D-glucosamine-6-phosphate N-acetyltransferase | H(+) + CoA + N-acetyl-D-glucosamine 6-phosphate <=> acetyl-CoA(4-) + 2-ammonio-2-deoxy-D-glucopyranose 6-phosphate(1-) | intracellular | 2.3.1.4 | VC0994 or VC1783 | -
L-glutamine:D-fructose-6-phosphate isomerase (deaminating) | L-glutamine zwitterion + beta-D-fructofuranose 6-phosphate(2-) <=> 2-ammonio-2-deoxy-D-glucopyranose 6-phosphate(1-) + L-glutamate | intracellular | 2.6.1.16 | VC0487 or VC1509 or VCA1025 | -
D-glucosamine-6-phosphate aminohydrolase (ketol isomerizing) | H2O + 2-ammonio-2-deoxy-D-glucopyranose 6-phosphate(1-) <=> NH4(+) + beta-D-fructofuranose 6-phosphate(2-) | intracellular | 3.5.99.6 | VCA1025 or VC1509 or VC0487 | -
alpha-D-Glucose 6-phosphate ketol-isomerase | beta-D-fructofuranose 6-phosphate(2-) <=> alpha-D-glucose 6-phosphate(2-) | intracellular | 5.3.1.9 | VC0374 | -
Protein-N(pai)-phosphohistidine:sugar N(pai)-phosphotransferase | 2 H(+) + alpha-D-glucose 6-phosphate(2-) + Protein histidine <=> D-glucopyranose + Protein N(pi)-phospho-L-histidine | intracellular | 2.7.1.69 | VC0964 or VC2013 | -
Protein-N(pai)-phosphohistidine:sugar N(pai)-phosphotransferase | 2 H(+) + N-acetyl-beta-muramate 6-phosphate + Protein histidine <=> N-acetylmuramate + Protein N(pi)-phospho-L-histidine | intracellular | 2.7.1.69 | VC0207 or VC0964 | -
Protein-N(pai)-phosphohistidine:sugar N(pai)-phosphotransferase | 2 H(+) + N-acetyl-D-glucosamine 6-phosphate + Protein histidine <=> N-acetyl-D-glucosamine + Protein N(pi)-phospho-L-histidine | intracellular | 2.7.1.69 | VC0995 | -
D-Mannitol:NAD+ 2-oxidoreductase | H(+) + N-acetyl-D-glucosamine 6-phosphate + ADP <=> N-acetyl-D-glucosamine + ATP | intracellular | 2.7.1.59 | VC1532 | -
chitobiose N-acetylglucosaminohydrolase | N,N'-diacetylchitobiose + H2O <=> 2 N-acetyl-D-glucosamine | intracellular | 3.2.1.52 | VC0613 or VC0692 or VC2217 | -
D-Mannitol:NAD+ 2-oxidoreductase | H2O + chitin <=> N-acetyl-D-glucosamine + chitin | intracellular | 3.2.1.14 | VC1073 or VC1952 or VCA0027 or VCA0700 | -
[1,4-(N-Acetyl-beta-D-glucosaminyl)]n glycanohydrolase | H2O + chitin <=> N-acetyl-D-glucosaminide + chitin | intracellular | 3.2.1.14 | VC1073 or VC1952 or VCA0027 or VCA0700 | -
ATP:D-fructose 6-phosphotransferase | H(+) + ADP + beta-D-fructofuranose 6-phosphate(2-) <=> beta-D-fructofuranose + ATP | intracellular | 2.7.1.1, 2.7.1.4 | VC0270 or VCA0656 | -
N-Acetyl-D-glucosamine-6-phosphate amidohydrolase | H2O + N-acetyl-D-glucosamine 6-phosphate <=> acetate + 2-ammonio-2-deoxy-D-glucopyranose 6-phosphate(1-) | intracellular | 3.5.1.25 | VC0994 or VC1783 | -
D-Glucosamine 1-phosphate 1,6-phosphomutase | alpha-D-glucosamine 1-phosphate(1-) <=> 2-ammonio-2-deoxy-D-glucopyranose 6-phosphate(1-) | intracellular | 5.4.2.10, 5.4.2.2 | VC0639 | -
UTP:alpha-D-galactose-1-phosphate uridylyltransferase | H(+) + diphosphate(3-) + UDP-alpha-D-galactose <=> H(+) + UTP (3-) + alpha-D-galactose 1-phosphate(2-) | intracellular | 2.7.7.10 | VC1596 | -
ATP:D-galactose 1-phosphotransferase | H(+) + alpha-D-galactose 1-phosphate(2-) + ADP <=> ATP + D-galactopyranose | intracellular | 2.7.1.6 | VC1595 | -
UDP-glucose 4-epimerase | UDP-D-glucose(2-) <=> UDP-alpha-D-galactose | intracellular | 5.1.3.2 | VCA0774 | -
UDP-N-acetyl-D-glucosamine 2-epimerase | H2O + UDP-N-acetyl-alpha-D-glucosamine(2-) <=> H(+) + UDP + N-acetyl-alpha-D-mannosamine | intracellular | 3.2.1.-, 3.2.1.183, 5.1.3.14 | VC0917 | -
ATP:N-acyl-D-mannosamine 6-phosphotransferase | H(+) + N-acetyl-D-mannosamine-6-phosphate + ADP <=> ATP + N-acetyl-alpha-D-mannosamine | intracellular | 2.7.1.59, 2.7.1.60 | VC1782 | -
D-Mannitol:NAD+ 2-oxidoreductase | pyruvate + N-acetyl-alpha-D-mannosamine <=> N-acetylneuraminate | intracellular | 4.1.3.3 | VC1776 | -
UDP-N-acetyl-D-glucosamine 2-epimerase | UDP-N-acetyl-alpha-D-glucosamine(2-) <=> UDP-N-acetyl-alpha-D-mannosamine | intracellular | 5.1.3.14 | VC0917 | -
UDP-N-acetyl-D-mannosamine:NAD+ 1-oxidoreductase | H2O + 2 NAD(+) + UDP-N-acetyl-alpha-D-mannosamine <=> 3 H(+) + 2 NADH(2-) + UDP-N-acetyl-alpha-D-mannosaminouronate | intracellular | 1.1.1.336 | VC0918 | -
UDP-glucose:NAD+ 6-oxidoreductase | H2O + UDP-D-glucose(2-) + 2 NAD(+) <=> 3 H(+) + 2 NADH(2-) + UDP-alpha-D-glucuronate(3-) | intracellular | 1.1.1.22 | VCA0780 | -
UDP-N-acetylmuramate:NADP+ oxidoreductase | H(+) + NADH(2-) + UDP-N-acetyl-3-O-(1-carboxylatovinyl)-alpha-D-glucosamine <=> UDP-N-acetyl-alpha-D-muramate + NAD(+) | intracellular | 1.1.1.158 | VC0318 | -
UDP-N-acetylmuramate:NADP+ oxidoreductase | H(+) + UDP-N-acetyl-3-O-(1-carboxylatovinyl)-alpha-D-glucosamine + NADPH <=> NADP(+) + UDP-N-acetyl-alpha-D-muramate | intracellular | 1.1.1.158 | VC0318 | -
Phosphoenolpyruvate:UDP-N-acetyl-D-glucosamine 1-carboxyvinyl-transferase | UDP-N-acetyl-alpha-D-glucosamine(2-) + phosphoenolpyruvate <=> UDP-N-acetyl-3-O-(1-carboxylatovinyl)-alpha-D-glucosamine + phosphate | intracellular | 2.5.1.7 | VC2514 | -
N-Acetyl-D-glucosamine 6-phosphate 2-epimerase | N-acetyl-D-glucosamine 6-phosphate <=> N-acetyl-D-mannosamine-6-phosphate | intracellular | 5.1.3.9 | VC1781 | -
N-acetylmuramate 6-phosphate hydro-lyase (N-acetyl-D-glucosamine 6-phosphate forming) | (R)-lactate + N-acetyl-D-glucosamine 6-phosphate <=> N-acetyl-beta-muramate 6-phosphate + H2O | intracellular | 4.2.1.126 | VC0206 or VC0690 | -

Subsystem: Amino sugar and nucleotide sugar metabolism